Pathway: Secondary bile acid biosynthesis - Bifidobacterium bifidum BGN4
KEGG pathway bbf00121
Organism: Bifidobacterium bifidum BGN4 (Prokaryotes > Bacteria > Actinomycetota > Bifidobacterium)
Projected from a reference pathway through KEGG orthologs, so not all of it need apply to this organism.
Class: Metabolism > Lipid metabolism

The secondary bile acids are derived from the primary bile acids by the enzymatic action of intestinal bacteria through the process of deconjugation and dehydroxylation. The secondary bile acids in humans include deoxycholic acid and lithocholic acid, formed from the 7alpha-dehydroxylation of cholic acid and chenodeoxycholic acid, respectively.

Genes:
  cbh (BBB_0854): choloylglycine hydrolase [K01442; EC 3.5.1.24]
